Lactobacillus plantarum strain Nizo2766 (Tjmoutinho/Lactobacillus): Propanoate metabolism
Organism: Lactiplantibacillus plantarum
8 reactions and 14 genes.
The model file names no subsystems; reactions are grouped by the subsystem or pathway that their identifiers have in BiGG, VMH, KEGG or MetaCyc, so a group may be only a fragment of its pathway.

1. (S)-2-Methyl-3-oxopropanoyl-CoA:pyruvate carboxyltransferase (rxn00678_c), EC 2.1.3.1
   Pyruvate + D-methylmalonyl-CoA ⇌ Oxaloacetate + Propionyl-CoA  (cytosol)
   Genes: 1590_._212_._peg_._1117

2. Malonyl-CoA:pyruvate carboxytransferase (rxn00258_c), EC 2.1.3.1
   Pyruvate + Malonyl-CoA ⇌ Acetyl-CoA + Oxaloacetate  (cytosol)
   Genes: 1590_._212_._peg_._1117

3. propanoyl-CoA:formate C-propanoyltransferase (rxn04794_c), EC 2.3.1.-, 2.3.1.54
   CoA + 2-Oxobutyrate ⇌ Formate + Propionyl-CoA  (cytosol)
   Genes: 1590_._212_._peg_._1578 or 1590_._212_._peg_._3060

4. propanoyl-CoA:phosphate propanoyltransferase (rxn00670_c), EC 2.3.1.-, 2.3.1.222, 2.3.1.8
   Phosphate + Propionyl-CoA ⇌ CoA + Propionyl phosphate  (cytosol)
   Genes: 1590_._212_._peg_._3162

5. ATP:propanoate phosphotransferase (rxn00985_c), EC 2.7.2.1, 2.7.2.15
   ATP + Propionate ⇌ ADP + Propionyl phosphate  (cytosol)
   Genes: 1590_._212_._peg_._2002 or 1590_._212_._peg_._2586 or 1590_._212_._peg_._705

6. 3-oxopropanoate:NADP+ oxidoreductase (CoA-malonylating) (rxn00532_c), EC 1.2.1.-, 1.2.1.18, 1.2.1.75
   NADP + CoA + 3-Oxopropanoate ⇌ NADPH + H+ + Malonyl-CoA  (cytosol)
   Genes: 1590_._212_._peg_._3038

7. Propane-1,3-diol:NAD+ 1-oxidoreductase (rxn01710_c), EC 1.1.1.1, 1.1.1.202
   NADH + H+ + Propanal ⇌ NAD + Optal  (cytosol)
   Genes: 1590_._212_._peg_._1591

8. 2-Hydroxybutyrate:NAD+ oxidoreductase (rxn00741_c), EC 1.1.1.27
   NAD + 2-Hydroxybutyrate ⇌ NADH + H+ + 2-Oxobutyrate  (cytosol)
   Genes: 1590_._212_._peg_._1403 or 1590_._212_._peg_._2685 or 1590_._212_._peg_._663 or 1590_._212_._peg_._86 or 1590_._212_._peg_._864

Genes: 1590_._212_._peg_._1117, 1590_._212_._peg_._1578, 1590_._212_._peg_._3060, 1590_._212_._peg_._3038, 1590_._212_._peg_._3162, 1590_._212_._peg_._2002, 1590_._212_._peg_._2586, 1590_._212_._peg_._705, 1590_._212_._peg_._1591, 1590_._212_._peg_._1403, 1590_._212_._peg_._2685, 1590_._212_._peg_._663, 1590_._212_._peg_._86, 1590_._212_._peg_._864